Streptomycin biosynthesis in Gardnerella pickettii JCP8017B
Subsystem of 1261063.4 (emmamglass/Gardnerella_Pangenome), a genome-scale metabolic model of Gardnerella pickettii JCP8017B. It holds 6 reactions and 8 genes.
The model file names no subsystems; reactions are grouped by the subsystem or pathway that their identifiers have in BiGG, VMH, KEGG or MetaCyc, so a group may be only a fragment of its pathway.
Gene identifiers with a prefix, such as gvg:HMPREF0421_20174, appear to be sequence matches in KEGG and can belong to other species.

1. Hexokinase (rxn34232_c), EC 2.7.1.1, 2.7.1.2
   ATP + D-Glucose <=> ADP + H+ + D-glucose-6-phosphate  (cytosol)
   Genes: gvg:HMPREF0421_20174 or gvg:HMPREF0421_20897 or pmo:Pmob_0855

2. Dttp:Alpha-D-Glucose-1-Phosphate Thymidylyltransferase (rxn33715_c), EC 2.7.7.24
   Glucose-1-phosphate + TTP <=> PPi + dTDPglucose  (cytosol)
   Genes: gvg:HMPREF0421_20399

3. Dtdp-Glucose 4,6-Dehydratase (rxn33182_c), EC 4.2.1.46
   dTDPglucose => H2O + dTDP-4-oxo-6-deoxy-D-glucose  (cytosol)
   Genes: gvh:HMPREF9231_1155

4. dTDP-4-dehydro-6-deoxy-D-glucose 3,5-epimerase (rxn02000_c), EC 5.1.3.13
   dTDP-4-oxo-6-deoxy-D-glucose <=> dTDP-4-oxo-L-rhamnose  (cytosol)
   Genes: mhos:CXR34_13810

5. 1D-myo-inositol-3-phosphate lyase (isomerizing) (rxn38174_c), EC 5.5.1.4
   6-O-phosphonato-alpha-D-glucopyranose => Inositol 3-phosphate  (cytosol)
   Genes: gvg:HMPREF0421_20264

6. Myo-Inositol-1(Or 4)-Monophosphatase (rxn28001_c), EC 3.1.3.25
   Inositol 3-phosphate + H2O => Phosphate + L-Inositol  (cytosol)
   Genes: gvg:HMPREF0421_20796